HOT1A3_Majority_gapfill_model_SEED_model (wosnat/HOT1A3-model): Methane metabolism
Organism: an organism or community that the file does not name
3 reactions.
The model file names no subsystems; reactions are grouped by the subsystem or pathway that their identifiers have in BiGG, VMH, KEGG or MetaCyc, so a group may be only a fragment of its pathway.

1. ATP:D-fructose-6-phosphate 1-phosphotransferase, EC 2.7.1.11
   D-fructose-6-phosphate + ATP -> D-fructose-1,6-bisphosphate + ADP + H+  (cytosol_0)
   Genes: unknown gene

2. D fructose 1 6 bisphosphate D glyceraldehyde 3 phosphate lyase glycerone phosphate forming, EC 4.1.2.13
   D-fructose-1,6-bisphosphate -> Glycerone-phosphate + Glyceraldehyde3-phosphate  (cytosol_0)
   Genes: unknown gene

3. S-(hydroxymethyl)glutathione synthase, EC 4.4.1.22
   GSH + Formaldehyde <-> S-(Hydroxymethyl)glutathione  (cytosol_0)
   Genes: unknown gene